Organism: Saccharomyces cerevisiae
Category: Metabolic

Summary
The biosynthesis of cardiolipin (CL) begins in the endoplasmic reticulum. Glycerone phosphate interacts with an NADPH resulting in the release of NADP and glycerol 3-phosphate. Glycerol 3-phosphate reacts with glycerol-3-phosphate O-acyltransferase resulting in the release of 1-acyl-sn-glycerol 3-phosphate (lysophosphatidic acid or LysoPA). The resulting compound reacts with an acyl-CoA via lysophosphatidate acyltransferase, resulting in the release of a phosphatidic acid (PA or 1,2-diacyl-sn-glycerol 3-phosphate). Phosphatidic acid is transported to the mitochondrial outer membrane. Once in, it gets transported into the mitochondrial inner membrane. The phosphatidic acid reacts with cytidine triphosphate through a phosphatidate cytidyltransferase resulting in the release of a CDP-diacylglycerol (CDP-DG). The resulting compound reacts with a glycerol 3-phosphate through a CDP-diacylglycerol-glycerol-3-phosphate 3-phosphatidyltransferase resulting in the release of cytidine monophosphate and phosphatidylglycerophosphate (PGP). PGP reacts with phosphatidylglycerophosphatase GEP4 resulting in the release of phosphatidylglycerol (PG). PG reacts with a CDP-DG through a cardiolipin synthase resulting in the release of CL and cytidine monophosphate. Cardiolipin remodelling begins with the removal of an acyl chain to form 1-monolysocardiolipin (1-MLCL) via the lipase Cld1p. This is followed by the enzyme Taz1p transferring an acyl chain from a phospholipid (e.g. phosphatidylcholine) to reform cardiolipin.

Proteins
Glycerol-3-phosphate O-acyltransferase 2 (GPT2, P36148); Glycerol-3-phosphate O-acyltransferase 1 (SCT1, P32784); acyl-CoA:lyso-phospholipid acyltransferase (ALE1, Q08548); Probable 1-acyl-sn-glycerol-3-phosphate acyltransferase (SLC1, P33333); Lipase 4 (TGL4, P36165); Lysophosphatidic acid:oleoyl-CoA acyltransferase 1 (LOA1, Q06508); Lipase 5 (TGL5, Q12043); CDP-diacylglycerol--glycerol-3-phosphate 3-phosphatidyltransferase (PGS1, P25578); Phosphatidate cytidylyltransferase, mitochondrial (TAM41, P53230); Phosphatidylglycerophosphatase GEP4, mitochondrial (GEP4, P38812); Protein UPS1, mitochondrial (UPS1, Q05776); Mitochondrial distribution and morphology protein 34 (MDM34, P53083); Phosphatidate cytidylyltransferase (CDS1, P38221); Mitochondrial distribution and morphology protein 35 (MDM35, O60200); Maintenance of mitochondrial morphology protein 1 (MMM1, P41800); Mitochondrial distribution and morphology protein 10 (MDM10, P18409); Mitochondrial distribution and morphology protein 12 (MDM12, Q92328); Cardiolipin synthase (CMP-forming) (CRD1, Q07560); lipase Cldp1 (CENPK1137D_3078, N1P9W4); transacylase Taz1p (CENPK1137D_1833, N1NWI7)

Metabolites
(2E)-Hexadecenoyl-CoA; 1-MLCL(0:0/16:0/16:0/16:0); 1-palmitoylglycerol 3-phosphate; 2-MLCL(16:0/16:0/16:0/0:0); CDP-DG(15:1(9Z)/15:1(9Z)); CDP-DG(18:1(11Z)/22:1(9Z)); CL(15:1(9Z)/15:1(9Z)/18:1(11Z)/22:1(9Z)); Coenzyme A; Cytidine monophosphate; Cytidine triphosphate; Glycerol 3-phosphate; Glycerone phosphate; Hydrogen Ion; NADP; NADPH; PA(15:1(9Z)/15:1(9Z)); PG(15:1(9Z)/15:1(9Z)); PGP(15:1(9Z)/15:1(9Z)); Palmityl-CoA; Phosphate; Pyrophosphate; Water

Reactions
1. Hydrogen Ion + Glycerone phosphate + NADPH => NADP + Glycerol 3-phosphate
2. (2E)-Hexadecenoyl-CoA + Glycerol 3-phosphate => Coenzyme A + 1-palmitoylglycerol 3-phosphate; enzyme: Glycerol-3-phosphate O-acyltransferase (GPT2, SCT1)
3. Palmityl-CoA + 1-palmitoylglycerol 3-phosphate => Coenzyme A + PA(15:1(9Z)/15:1(9Z)); enzyme: oleoyl-CoA: lysophosphatidate acyltransferase (LOA1, ALE1, TGL4, SLC1, TGL5)
4. Transport: PA(15:1(9Z)/15:1(9Z)) [Mitochondrial Outer Membrane] => PA(15:1(9Z)/15:1(9Z)) [Inner Membrane]; transporter: Ups1/Mdm35p heterodimer (UPS1, MDM35)
5. Transport: PA(15:1(9Z)/15:1(9Z)) [Endoplasmic Reticulum] => PA(15:1(9Z)/15:1(9Z)) [Mitochondrial Outer Membrane]; transporter: ERMES COMPLEX (MMM1, MDM12, MDM10, MDM34)
6. Cytidine triphosphate + Hydrogen Ion + PA(15:1(9Z)/15:1(9Z)) => CDP-DG(15:1(9Z)/15:1(9Z)) + Pyrophosphate; enzyme: Phosphatidate cytidylyltransferase (CDS1, TAM41); EC 2.7.7.41
7. CDP-DG(15:1(9Z)/15:1(9Z)) + Glycerol 3-phosphate => PGP(15:1(9Z)/15:1(9Z)) + Cytidine monophosphate + Hydrogen Ion; enzyme: CDP-diacylglycerol--glycerol-3-phosphate 3-phosphatidyltransferase (PGS1); EC 2.7.8.5
8. PGP(15:1(9Z)/15:1(9Z)) + Water => PG(15:1(9Z)/15:1(9Z)) + Phosphate; enzyme: Phosphatidylglycerophosphatase GEP4, mitochondrial (GEP4); EC 3.1.3.27
9. PG(15:1(9Z)/15:1(9Z)) + CDP-DG(18:1(11Z)/22:1(9Z)) => Cytidine monophosphate + Hydrogen Ion + CL(15:1(9Z)/15:1(9Z)/18:1(11Z)/22:1(9Z)); enzyme: Cardiolipin synthase (CMP-forming) (CRD1); EC 2.7.8.41
10. CL(15:1(9Z)/15:1(9Z)/18:1(11Z)/22:1(9Z)) => CL(15:1(9Z)/15:1(9Z)/18:1(11Z)/22:1(9Z)) (the change is not specified)
11. CL(15:1(9Z)/15:1(9Z)/18:1(11Z)/22:1(9Z)) => 1-MLCL(0:0/16:0/16:0/16:0); enzyme: lipase Cldp1 (CENPK1137D_3078)
12. 1-MLCL(0:0/16:0/16:0/16:0) => 2-MLCL(16:0/16:0/16:0/0:0)
13. 2-MLCL(16:0/16:0/16:0/0:0) => 2-MLCL(16:0/16:0/16:0/0:0) (the change is not specified)
14. 2-MLCL(16:0/16:0/16:0/0:0) => CL(15:1(9Z)/15:1(9Z)/18:1(11Z)/22:1(9Z)); enzyme: transacylase Taz1p (CENPK1137D_1833)

Pathway: Cardiolipin Biosynthesis CL(15:1(9Z)/15:1(9Z)/18:1(11Z)/22:1(9Z)) (SMP0011434, PW012292)